One subsystem of gapseq_com (YunliEricHsieh/IMIC), a genome-scale metabolic model of an organism or community that the file does not name: 19 reactions and 32 genes.
The model file names no subsystems; reactions are grouped by the subsystem or pathway that their identifiers have in BiGG, VMH, KEGG or MetaCyc, so a group may be only a fragment of its pathway.

- D-Glucose-c0 + ATP-c0 => H+-c0 + D-glucose-6-phosphate-c0 + ADP-c0 in the c 8. ATP:D-glucose 6-phosphotransferase, encoded by HLX50_12885.
- D-glucose-6-phosphate-c0 => D-fructose-6-phosphate-c0 in the c 8. D-glucose-6-phosphate aldose-ketose-isomerase, encoded by HLX50_01315 or HLX50_08790 or HLX50_21035.
- D-fructose-6-phosphate-c0 => D-glucose-6-phosphate-c0 in the c 8. D-glucose-6-phosphate aldose-ketose-isomerase, encoded by HLX50_08390.
- D-glucose-6-phosphate-c0 => beta-D-Glucose 6-phosphate-c0 in the c 8. alpha-D-Glucose 6-phosphate ketol-isomerase, encoded by HLX50_05355 or HLX50_09775 or HLX50_10420 or HLX50_18945 or HLX50_19225.
- beta-D-Glucose 6-phosphate-c0 => D-fructose-6-phosphate-c0 in the c 8. beta-D-Glucose 6-phosphate ketol-isomerase, encoded by HLX50_08110.
- D-fructose-6-phosphate-c0 => beta-D-Glucose 6-phosphate-c0 in the c 8. beta-D-Glucose 6-phosphate ketol-isomerase, encoded by HLX50_09790.
- beta-D-Glucose 6-phosphate-c0 => D-glucose-6-phosphate-c0 in the c 8. alpha-D-Glucose 6-phosphate ketol-isomerase, encoded by HLX50_04270 or HLX50_22380.
- D-fructose-6-phosphate-c0 => alpha-D-Glucose 6-phosphate-c0 in the c 8. alpha-D-Glucose 6-phosphate ketol-isomerase, encoded by HLX50_07270.
- alpha-D-Glucose 6-phosphate-c0 => D-fructose-6-phosphate-c0 in the c 8. alpha-D-Glucose 6-phosphate ketol-isomerase, encoded by HLX50_09540 or HLX50_09810.
- D-Glucosamine phosphate-c0 + H2O-c0 => D-fructose-6-phosphate-c0 + NH3-c0 in the c 8. D-glucosamine-6-phosphate aminohydrolase (ketol isomerizing), no gene assigned.
- beta-D-Glucose-c0 + ATP-c0 => H+-c0 + beta-D-Glucose 6-phosphate-c0 + ADP-c0 in the c 8. ATP:beta-D-glucose 6-phosphotransferase, encoded by HLX50_04480.
- D-Glucosamine phosphate-c0 + Acetyl-CoA-c0 => H+-c0 + N-Acetyl-D-glucosamine 6-phosphate-c0 + CoA-c0 in the c 8. acetyl-CoA:D-glucosamine-6-phosphate N-acetyltransferase, encoded by HLX50_09540 or HLX50_09810.
- N-Acetyl-D-glucosamine 6-phosphate-c0 => N-Acetyl-D-glucosamine1-phosphate-c0 in the c 8. N-Acetyl-D-glucosamine 1-phosphate 1,6-phosphomutase, encoded by HLX50_04190.
- UTP-c0 + N-Acetyl-D-glucosamine1-phosphate-c0 => PPi-c0 + UDP-N-acetylglucosamine-c0 in the c 8. UTP:N-acetyl-alpha-D-glucosamine-1-phosphate uridylyltransferase, encoded by HLX50_10805.
- UDP-N-acetylglucosamine-c0 => UDP-N-acetyl-D-galactosamine-c0 in the c 8. UDP-N-acetyl-D-glucosamine 4-epimerase, encoded by HLX50_07980 or HLX50_20130.
- UDP-N-acetyl-D-galactosamine-c0 => UDP-N-acetylglucosamine-c0 in the c 8. UDP-N-acetyl-D-glucosamine 4-epimerase, encoded by HLX50_05355 or HLX50_09775 or HLX50_10420 or HLX50_18945 or HLX50_19225.
- PPi-c0 + UDP-N-acetylglucosamine-c0 => UTP-c0 + N-Acetyl-D-glucosamine1-phosphate-c0 in the c 8. UTP:N-acetyl-alpha-D-glucosamine-1-phosphate uridylyltransferase, encoded by HLX50_07105 or HLX50_07185 or HLX50_07970 or HLX50_16125 or HLX50_19530 or HLX50_20155 or HLX50_22685 or HLX50_23205.
- N-Acetyl-D-glucosamine1-phosphate-c0 => N-Acetyl-D-glucosamine 6-phosphate-c0 in the c 8. N-Acetyl-D-glucosamine 1-phosphate 1,6-phosphomutase, encoded by HLX50_02690.
- alpha-D-Glucose-c0 + ATP-c0 => H+-c0 + alpha-D-Glucose 6-phosphate-c0 + ADP-c0 in the c 8. ATP:alpha-D-glucose 6-phosphotransferase, encoded by HLX50_09170.

Subsystem: UDP-N-acetyl-D-galactosamine biosynthesis II